Glycine, serine and threonine metabolism in Staphylococcus aureus subsp. aureus ST772-MRSA-V
Subsystem of 1343064.4 (emmamglass/PATHGENN), a genome-scale metabolic model of Staphylococcus aureus subsp. aureus ST772-MRSA-V. It holds 27 reactions and 34 genes.
The model file names no subsystems; reactions are grouped by the subsystem or pathway that their identifiers have in BiGG, VMH, KEGG or MetaCyc, so a group may be only a fragment of its pathway.
The model names genes by KEGG entries, such as sau:SA2318. These are probably homologs, not this organism's own genes.

reaction | equation | compartment | EC | gene rule | PMID
rxn32961_c: L-Serine Ammonia-Lyase | L-Serine => NH3 + Pyruvate | cytosol | 4.2.1.13, 4.3.1.17, 4.3.1.19 | sau:SA2318 or sah:SaurJH1_2135 or sam:MW1327 or pbf:CFX0092_A0351 or sau:SA2319 | -
rxn33642_c: Serine--Pyruvate Aminotransferase | Pyruvate + L-Serine <=> L-Alanine + Hydroxypyruvate | cytosol | 2.6.1.51 | zdf:AN401_02935 | -
rxn27943_c: D-Glycerate Dehydrogenase | Glycerate + NAD <=> Hydroxypyruvate + NADH + H+ | cytosol | 1.1.1.26, 1.1.1.29, 1.1.1.81 | sam:MW2224 or bfi:CIY_29910 or sav:SAV0930 | -
rxn33134_c: Serine--Glyoxylate Aminotransferase | Glyoxalate + L-Serine <=> Glycine + Hydroxypyruvate | cytosol | 2.6.1.45 | zdf:AN401_02935 | -
rxn35211_c: Acetyl-Coa:Glycine C-Acetyltransferase | Acetyl-CoA + Glycine <=> L-2-Amino-acetoacetate + CoA | cytosol | 2.3.1.29 | sac:SACOL0596 | -
rxn33043_c: L-Threonine:NAD+ oxidoreductase | NAD + L-Threonine <=> NADH + H+ + L-2-Amino-acetoacetate | cytosol | 1.1.1.103 | spib:G8759_17270 | -
rxn30384_c: Glycine-Cleavage Complex (Lipoylprotein), Mitochondrial | Lipoylprotein + Glycine + H+ <=> S-Aminomethyldihydrolipoylprotein + CO2 | cytosol | 1.4.4.2 | sau:SA1366 or sau:SA1365 | -
rxn06600_c: S-Aminomethyldihydrolipoylprotein:(6S)-Tetrahydrofolate Aminomethyltransferase (Ammonia-Forming) | Tetrahydrofolate + S-Aminomethyldihydrolipoylprotein <=> Dihydrolipolprotein + NH3 + 5-10-Methylenetetrahydrofolate | cytosol | 2.1.2.10 | sau:SA1367 | -
rxn38130_c: 5,10-Methylenetetrahydrofolate:glycine hydroxymethyltransferase | L-Serine + Tetrahydrofolate <=> H2O + Glycine + 5-10-Methylenetetrahydrofolate | cytosol | 2.1.2.1 | sau:SA1915 | -
rxn38981_c: Rxn0-5234.M.Chlamyexp.L-Allo-Threonine | L-Allothreonine <=> Glycine + Acetaldehyde | cytosol | 4.1.2.48, 4.1.2.49, 4.1.2.5 | sau:SA1154 | -
rxn35214_c: Threonine Aldolase | L-Threonine <=> Glycine + Acetaldehyde | cytosol | 4.1.2.5 | sau:SA1154 | -
rxn35212_c: Glycine Transaminase | L-Glutamate + Glyoxalate <=> 2-Oxoglutarate + Glycine | cytosol | 2.6.1.4, 2.6.1.44 | zdf:AN401_02935 | -
rxn30386_c: dihydrolipoylprotein:NAD+ oxidoreductase | NAD + Dihydrolipolprotein <=> NADH + H+ + Lipoylprotein | cytosol | 1.8.1.4 | sau:SA0946 or sau:SA1349 | -
rxn16641_c: R09800 | Ectoine + H2O <=> (2S)-2-acetamido-4-aminobutanoate | cytosol | 3.5.4.44 | bfd:NCTC4823_03387 or bco:Bcell_3360 | -
rxn27933_c: Homoserine Dehydrogenase | L-Homoserine + NAD <=> L-Aspartate4-semialdehyde + NADH + H+ | cytosol | 1.1.1.3 | sau:SA1164 | -
rxn27932_c: Homoserine Dehydrogenase | NADP + L-Homoserine <=> NADPH + H+ + L-Aspartate4-semialdehyde | cytosol | 1.1.1.3 | sau:SA1164 | -
rxn33374_c: Aspartate-Semialdehyde Dehydrogenase | NADPH + H+ + 4-Phospho-L-aspartate <=> NADP + Phosphate + L-Aspartate4-semialdehyde | cytosol | 1.2.1.11 | kci:CKCE_0405 or sau:SA1226 | -
rxn38153_c: ATP:L-homoserine O-phosphotransferase | ATP + L-Homoserine => ADP + H+ + O-Phospho-L-homoserine | cytosol | 2.7.1.39 | sam:MW1217 | -
rxn31088_c: O-Phospho-L-homoserine phospho-lyase (adding water) | O-Phospho-L-homoserine + H2O => L-Threonine + Phosphate | cytosol | 4.2.3.1, 4.2.99.2 | cfm:BJL90_20215 or sam:MW1216 | -
rxn30143_c: L-serine dehydratase | L-Threonine => NH3 + 2-Oxobutyrate | cytosol | 4.3.1.19 | sah:SaurJH1_2135 or sam:MW1327 or pbf:CFX0092_A0351 | -
rxn27728_c: Betaine-Aldehyde Dehydrogenase | Betaine aldehyde + H2O + NAD <=> BET + NADH + 2 H+ | cytosol | 1.2.1.8 | sam:MW2532 | -
rxn33145_c: P-Cumic Alcohol:Nadp+ Oxidoreductase | H2O + NADP + Betaine aldehyde <=> NADPH + 2 H+ + BET | cytosol | 1.2.1.8 | sam:MW2532 | -
rxn01142_c: Creatine amidinohydrolase | Creatine + H2O => Sarcosine + Urea | cytosol | 3.5.3.3 | mamo:A6B35_32655 | -
rxn27724_c: Aspartate Kinase | ATP + L-Aspartate <=> 4-Phospho-L-aspartate + ADP | cytosol | 2.7.2.4 | sau:SA1163 or sau:SA1225 | -
rxn33507_c: Cystathionine gamma-lyase | H2O + Cystathionine => NH3 + L-Cysteine + 2-Oxobutyrate | cytosol | 4.4.1.1 | sac:SACOL0503 | -
rxn33994_c: Tryptophan Synthase | L-Serine + Indoleglycerol phosphate <=> H2O + L-Tryptophan + Glyceraldehyde3-phosphate | cytosol | 4.2.1.20 | sam:MW1260 or sam:MW1259 | -
rxn31801_c: Phosphoglycerate Dehydrogenase | NAD + 3-Phosphoglycerate <=> 3-Phosphonooxypyruvate + NADH + H+ | cytosol | 1.1.1.95 | sau:SA1545 | -